AGORA 1.03 Varibaculum cambriense DSM 15806: Fatty acid synthesis
Organism: Varibaculum cambriense DSM 15806
64 reactions and 3 genes.

1. fatty-acid--CoA ligase (tetradecanoate)
   ATP + Coenzyme A + tetradecanoate (n-C14:0) <-> AMP + Diphosphate + Tetradecanoyl-CoA (n-C14:0CoA)  (cytosol)
   Genes: g.207318.CDS.1290 or g.207318.CDS.1126 or g.207318.CDS.1063

2. fatty-acid--CoA ligase (hexadecanoate), EC 6.2.1.3
   ATP + Coenzyme A + Hexadecanoate (n-C16:0) <-> AMP + Palmitoyl-CoA (n-C16:0CoA) + Diphosphate  (cytosol)
   Genes: g.207318.CDS.1126 or g.207318.CDS.1290 or g.207318.CDS.1063

3. Fatty-Acid- Coenzyme A Ligase (Hexadecenoate)
   ATP + Coenzyme A + Hexadecenoate (n-C16:1) <-> AMP + Hexadecenoyl-CoA (n-C16:1CoA) + Diphosphate  (cytosol)
   Genes: g.207318.CDS.1063 or g.207318.CDS.1290 or g.207318.CDS.1126

4. fatty-acid--CoA ligase (octadecanoate), EC 6.2.1.3
   ATP + Coenzyme A + octadecanoate (n-C18:0) <-> AMP + Diphosphate + Stearoyl-CoA (n-C18:0CoA)  (cytosol)
   Genes: g.207318.CDS.1063 or g.207318.CDS.1126 or g.207318.CDS.1290

5. fatty-acid--CoA ligase (octadecenoate)
   ATP + Coenzyme A + octadecenoate (n-C18:1) <-> AMP + Octadecenoyl-CoA (n-C18:1CoA) + Diphosphate  (cytosol)
   Genes: g.207318.CDS.1290 or g.207318.CDS.1126 or g.207318.CDS.1063

6. fatty-acid--CoA ligase (ANTEISO15)
   ATP + Coenzyme A + Fatty acid (Anteiso-C15:0) <-> fa4coa,Anteiso-C15:0 CoA Anteisopentadecanoyl-CoA + AMP + Diphosphate  (cytosol)
   Genes: g.207318.CDS.1063 or g.207318.CDS.1126 or g.207318.CDS.1290

7. fatty-acid--CoA ligase (ANTEISO17)
   ATP + Coenzyme A + Fatty acid (Anteiso-C17:0) <-> fa12coa,Anteiso-C17:0 CoA Anteisoheptadecanoyl-CoA + AMP + Diphosphate  (cytosol)
   Genes: g.207318.CDS.1063 or g.207318.CDS.1290 or g.207318.CDS.1126

8. fatty-acid--CoA ligase (ISO14)
   ATP + Coenzyme A + Fatty acid (Iso-C14:0) <-> AMP + fa1coa,Iso-C14:0 CoA Isotetradecanoyl-CoA + Diphosphate  (cytosol)
   Genes: g.207318.CDS.1063 or g.207318.CDS.1126 or g.207318.CDS.1290

9. fatty-acid--CoA ligase (ISO15)
   ATP + Coenzyme A + Fatty acid (Iso-C15:0) <-> AMP + fa3coa,Iso-C15:0 CoA Isopentadecanoyl-CoA + Diphosphate  (cytosol)
   Genes: g.207318.CDS.1290 or g.207318.CDS.1126 or g.207318.CDS.1063

10. fatty-acid--CoA ligase (ISO16)
   ATP + Coenzyme A + Fatty acid (iso-C16:0) <-> AMP + fa6coa,Iso-C16:0 CoA Isohexadecanoyl-CoA + Diphosphate  (cytosol)
   Genes: g.207318.CDS.1063 or g.207318.CDS.1290 or g.207318.CDS.1126

11. fatty-acid--CoA ligase (ISO17)
   ATP + Coenzyme A + Fatty acid (Iso-C17:0) <-> AMP + fa11coa, Iso-C17:0 CoA Isoheptadecanoyl-CoA + Diphosphate  (cytosol)
   Genes: g.207318.CDS.1063 or g.207318.CDS.1126 or g.207318.CDS.1290

12. 10-methyl-3-hydroxy-dodecanoyl-ACP hydro-lyase
   10-methyl-3-hydroxy-dodecanoyl-ACP -> 10-methyl-trans-dodec-2-enoyl-ACP + Water  (cytosol)
   Genes: unknown gene

13. 10mtddec2eACP[c][e]:nad[c]P+ oxidoreductase (A-specific)
   10-methyl-trans-dodec-2-enoyl-ACP + proton + Nicotinamide adenine dinucleotide phosphate - reduced -> 10-methyl-dodecanoyl-ACP + Nicotinamide adenine dinucleotide phosphate  (cytosol)
   Genes: unknown gene

14. 10-methyl-dodecanoyl-ACPmalonyl-[acyl-carrier-protein] C-acyltransferase (decarboxylating)
   10-methyl-dodecanoyl-ACP + proton + Malonyl-[acyl-carrier protein] -> 12-methyl-3-oxo-tetra-decanoyl-ACP + acyl carrier protein + carbon dioxide  (cytosol)
   Genes: unknown gene

15. 12-methyl-3-oxo-tetra-decanoyl-ACPNADP+ oxidoreductase
   12-methyl-3-oxo-tetra-decanoyl-ACP + proton + Nicotinamide adenine dinucleotide phosphate - reduced <-> 12-methyl-3-hydroxy-tetra-decanoyl-ACP + Nicotinamide adenine dinucleotide phosphate  (cytosol)
   Genes: unknown gene

16. 12-methyl-3-hydroxy-tetra-decanoyl-ACP hydro-lyase
   12-methyl-3-hydroxy-tetra-decanoyl-ACP -> 12-methyl-trans-tetra-dec-2-enoyl-ACP + Water  (cytosol)
   Genes: unknown gene

17. 12-methyl-trans-tetra-dec-2-enoyl-ACPNAD+ oxidoreductase (A-specific)
   12-methyl-trans-tetra-dec-2-enoyl-ACP + proton + Nicotinamide adenine dinucleotide - reduced -> 12-methyl-tetra-decanoyl-ACP + Nicotinamide adenine dinucleotide  (cytosol)
   Genes: unknown gene

18. 12-methyl-tetra-decanoyl-ACPmalonyl-[acyl-carrier-protein] C-acyltransferase (decarboxylating)
   12-methyl-tetra-decanoyl-ACP + proton + Malonyl-[acyl-carrier protein] -> 14-methyl-3-oxo-hexa-decanoyl-ACP + acyl carrier protein + carbon dioxide  (cytosol)
   Genes: unknown gene

19. 14-methyl-3-oxo-hexa-decanoyl-ACPNADP+ oxidoreductase
   14-methyl-3-oxo-hexa-decanoyl-ACP + proton + Nicotinamide adenine dinucleotide phosphate - reduced <-> 14-methyl-3-hydroxy-hexa-decanoyl-ACP + Nicotinamide adenine dinucleotide phosphate  (cytosol)
   Genes: unknown gene

20. 14-methyl-3-hydroxy-hexa-decanoyl-ACP hydro-lyase
   14-methyl-3-hydroxy-hexa-decanoyl-ACP -> 14-methyl-trans-hexa-dec-2-enoyl-ACP + Water  (cytosol)
   Genes: unknown gene

21. 14mtpalm2eACP[c][e]:nad[c]P+ oxidoreductase (A-specific)
   14-methyl-trans-hexa-dec-2-enoyl-ACP + proton + Nicotinamide adenine dinucleotide phosphate - reduced -> 14-methyl-hexa-decanoyl-ACP + Nicotinamide adenine dinucleotide phosphate  (cytosol)
   Genes: unknown gene

22. acyl-[acyl-carrier-protein] synthetase  (n-C18:0), EC 6.2.1.20
   acyl carrier protein + ATP + octadecanoate (n-C18:0) -> AMP + Octadecanoyl-ACP (n-C18:0ACP) + Diphosphate  (cytosol)

23. Fatty acid biosynthesis (n-C18:0), reversed
   7 acyl carrier protein + 7 carbon dioxide + 8 Water + 16 Nicotinamide adenine dinucleotide phosphate + Octadecanoyl-ACP (n-C18:0ACP) -> Acetoacetyl-ACP + 23 proton + 7 Malonyl-[acyl-carrier protein] + 16 Nicotinamide adenine dinucleotide phosphate - reduced  (cytosol)
   Genes: unknown gene

24. 11-methyl-dodecanoyl-ACPmalonyl-[acyl-carrier-protein] C-acyltransferase (decarboxylating)
   11-methyl-dodecanoyl-ACP + proton + Malonyl-[acyl-carrier protein] -> 13-methyl-3-oxo-tetra-decanoyl-ACP + acyl carrier protein + carbon dioxide  (cytosol)
   Genes: unknown gene

25. 13-methyl-3-oxo-tetra-decanoyl-ACPNADP+ oxidoreductase
   13-methyl-3-oxo-tetra-decanoyl-ACP + proton + Nicotinamide adenine dinucleotide phosphate - reduced <-> 13-methyl-3-hydroxy-tetra-decanoyl-ACP + Nicotinamide adenine dinucleotide phosphate  (cytosol)
   Genes: unknown gene

26. 13-methyl-3-hydroxy-tetra-decanoyl-ACP hydro-lyase
   13-methyl-3-hydroxy-tetra-decanoyl-ACP -> 13-methyl-trans-tetra-dec-2-enoyl-ACP + Water  (cytosol)
   Genes: unknown gene

27. 13-methyl-trans-tetra-dec-2-enoyl-ACPNAD+ oxidoreductase (A-specific)
   13-methyl-trans-tetra-dec-2-enoyl-ACP + proton + Nicotinamide adenine dinucleotide - reduced -> 13-methyl-tetra-decanoyl-ACP + Nicotinamide adenine dinucleotide  (cytosol)
   Genes: unknown gene

28. 13-methyl-tetra-decanoyl-ACPmalonyl-[acyl-carrier-protein] C-acyltransferase (decarboxylating)
   13-methyl-tetra-decanoyl-ACP + proton + Malonyl-[acyl-carrier protein] -> 15-methyl-3-oxo-hexa-decanoyl-ACP + acyl carrier protein + carbon dioxide  (cytosol)
   Genes: unknown gene

29. 15-methyl-3-oxo-hexa-decanoyl-ACPNADP+ oxidoreductase
   15-methyl-3-oxo-hexa-decanoyl-ACP + proton + Nicotinamide adenine dinucleotide phosphate - reduced <-> 15-methyl-3-hydroxy-hexa-decanoyl-ACP + Nicotinamide adenine dinucleotide phosphate  (cytosol)
   Genes: unknown gene

30. 15-methyl-3-hydroxy-hexa-decanoyl-ACP hydro-lyase
   15-methyl-3-hydroxy-hexa-decanoyl-ACP -> 15-methyl-trans-hexa-dec-2-enoyl-ACP + Water  (cytosol)
   Genes: unknown gene

31. 15mtpalm2eACP[c][e]:nad[c]P+ oxidoreductase (A-specific)
   15-methyl-trans-hexa-dec-2-enoyl-ACP + proton + Nicotinamide adenine dinucleotide phosphate - reduced -> 15-methyl-hexa-decanoyl-ACP + Nicotinamide adenine dinucleotide phosphate  (cytosol)
   Genes: unknown gene

32. acyl-[acyl-carrier-protein] synthetase  (n-C12:0), EC 6.2.1.
   acyl carrier protein + ATP + laurate -> AMP + Dodecanoyl-ACP (n-C12:0ACP) + Diphosphate  (cytosol)

33. 3-hydroxy-myristoyl-ACP synthesis
   Dodecanoyl-ACP (n-C12:0ACP) + 2 proton + Malonyl-[acyl-carrier protein] + Nicotinamide adenine dinucleotide phosphate - reduced -> (R)-3-Hydroxytetradecanoyl-[acyl-carrier protein] + acyl carrier protein + carbon dioxide + Nicotinamide adenine dinucleotide phosphate  (cytosol)
   Genes: unknown gene

34. Fatty-acyl-ACP synthase (n-C14:0ACP), reversed
   acyl carrier protein + carbon dioxide + Water + Myristoyl-ACP (n-C14:0ACP) + 2 Nicotinamide adenine dinucleotide phosphate -> Dodecanoyl-ACP (n-C12:0ACP) + 3 proton + Malonyl-[acyl-carrier protein] + 2 Nicotinamide adenine dinucleotide phosphate - reduced  (cytosol)
   Genes: unknown gene

35. 3-methylbutanoyl-ACPmalonyl-[acyl-carrier-protein] C-acyltransferase (decarboxylating)
   3-methylbutanoyl-ACP,isovaleryl-ACP + proton + Malonyl-[acyl-carrier protein] -> 5-methyl-3-oxo-hexanoyl-ACP + acyl carrier protein + carbon dioxide  (cytosol)
   Genes: unknown gene

36. 5-methyl-3-oxo-hexanoyl-ACPNADP+ oxidoreductase
   5-methyl-3-oxo-hexanoyl-ACP + proton + Nicotinamide adenine dinucleotide phosphate - reduced <-> 5-methyl-3-hydroxy-hexanoyl-ACP + Nicotinamide adenine dinucleotide phosphate  (cytosol)
   Genes: unknown gene

37. 5-methyl-3-hydroxy-hexanoyl-ACP hydro-lyase
   5-methyl-3-hydroxy-hexanoyl-ACP -> 5-methyl-trans-hex-2-enoyl-ACP + Water  (cytosol)
   Genes: unknown gene

38. 5mthex2eACP[c][e]:nad[c]P+ oxidoreductase (A-specific)
   5-methyl-trans-hex-2-enoyl-ACP + proton + Nicotinamide adenine dinucleotide phosphate - reduced -> 5-methyl-hexanoyl-ACP + Nicotinamide adenine dinucleotide phosphate  (cytosol)
   Genes: unknown gene

39. 5-methyl-hexanoyl-ACPmalonyl-[acyl-carrier-protein] C-acyltransferase (decarboxylating)
   5-methyl-hexanoyl-ACP + proton + Malonyl-[acyl-carrier protein] -> 7-methyl-3-oxo-octanoyl-ACP + acyl carrier protein + carbon dioxide  (cytosol)
   Genes: unknown gene

40. 7-methyl-3-oxo-octanoyl-ACPNADP+ oxidoreductase
   7-methyl-3-oxo-octanoyl-ACP + proton + Nicotinamide adenine dinucleotide phosphate - reduced <-> 7-methyl-3-hydroxy-octanoyl-ACP + Nicotinamide adenine dinucleotide phosphate  (cytosol)
   Genes: unknown gene

41. 7-methyl-3-hydroxy-octanoyl-ACP hydro-lyase
   7-methyl-3-hydroxy-octanoyl-ACP -> 7-methyl-trans-oct-2-enoyl-ACP + Water  (cytosol)
   Genes: unknown gene

42. 7mtoct2eACP[c][e]:nad[c]P+ oxidoreductase (A-specific)
   7-methyl-trans-oct-2-enoyl-ACP + proton + Nicotinamide adenine dinucleotide phosphate - reduced -> 7-methyl-octanoyl-ACP + Nicotinamide adenine dinucleotide phosphate  (cytosol)
   Genes: unknown gene

43. 7-methyl-octanoyl-ACPmalonyl-[acyl-carrier-protein] C-acyltransferase (decarboxylating)
   7-methyl-octanoyl-ACP + proton + Malonyl-[acyl-carrier protein] -> 9-methyl-3-oxo-decanoyl-ACP + acyl carrier protein + carbon dioxide  (cytosol)
   Genes: unknown gene

44. 9-methyl-3-oxo-decanoyl-ACPNADP+ oxidoreductase
   9-methyl-3-oxo-decanoyl-ACP + proton + Nicotinamide adenine dinucleotide phosphate - reduced <-> 9-methyl-3-hydroxy-decanoyl-ACP + Nicotinamide adenine dinucleotide phosphate  (cytosol)
   Genes: unknown gene

45. 9-methyl-3-hydroxy-decanoyl-ACP hydro-lyase
   9-methyl-3-hydroxy-decanoyl-ACP -> 9-methyl-trans-dec-2-enoyl-ACP + Water  (cytosol)
   Genes: unknown gene

46. 9-methyl-trans-dec-2-enoyl-ACPNAD+ oxidoreductase (A-specific)
   9-methyl-trans-dec-2-enoyl-ACP + proton + Nicotinamide adenine dinucleotide - reduced -> 9-methyl-decanoyl-ACP + Nicotinamide adenine dinucleotide  (cytosol)
   Genes: unknown gene

47. 9-methyl-decanoyl-ACPmalonyl-[acyl-carrier-protein] C-acyltransferase (decarboxylating)
   9-methyl-decanoyl-ACP + proton + Malonyl-[acyl-carrier protein] -> 11-methyl-3-oxo-dodecanoyl-ACP + acyl carrier protein + carbon dioxide  (cytosol)
   Genes: unknown gene

48. 11-methyl-3-oxo-dodecanoyl-ACPNADP+ oxidoreductase
   11-methyl-3-oxo-dodecanoyl-ACP + proton + Nicotinamide adenine dinucleotide phosphate - reduced <-> 11-methyl-3-hydroxy-dodecanoyl-ACP + Nicotinamide adenine dinucleotide phosphate  (cytosol)
   Genes: unknown gene

49. 11-methyl-3-hydroxy-dodecanoyl-ACP hydro-lyase
   11-methyl-3-hydroxy-dodecanoyl-ACP -> 11-methyl-trans-dodec-2-enoyl-ACP + Water  (cytosol)
   Genes: unknown gene

50. 11-methyl-trans-dodec-2-enoyl-ACPNAD+ oxidoreductase (A-specific)
   11-methyl-trans-dodec-2-enoyl-ACP + proton + Nicotinamide adenine dinucleotide - reduced -> 11-methyl-dodecanoyl-ACP + Nicotinamide adenine dinucleotide  (cytosol)
   Genes: unknown gene

51. 4-methyl-3-oxo-hexanoyl-ACPmalonyl-[acyl-carrier-protein] C-acyltransferase (decarboxylating)
   2-methylbutanoyl-ACP,2-methylbutyryl-ACP + proton + Malonyl-[acyl-carrier protein] -> 4-methyl-3-oxo-hexanoyl-ACP + acyl carrier protein + carbon dioxide  (cytosol)
   Genes: unknown gene

52. 4-methyl-3-oxo-hexanoyl-ACPNADP+ oxidoreductase
   4-methyl-3-oxo-hexanoyl-ACP + proton + Nicotinamide adenine dinucleotide phosphate - reduced <-> 4-methyl-3-hydroxy-hexanoyl-ACP + Nicotinamide adenine dinucleotide phosphate  (cytosol)
   Genes: unknown gene

53. 4-methyl-3-hydroxy-hexanoyl-ACP hydro-lyase
   4-methyl-3-hydroxy-hexanoyl-ACP -> 4-methyl-trans-hex-2-enoyl-ACP + Water  (cytosol)
   Genes: unknown gene

54. 4mthex2eACP[c][e]:nad[c]P+ oxidoreductase (A-specific)
   4-methyl-trans-hex-2-enoyl-ACP + proton + Nicotinamide adenine dinucleotide phosphate - reduced -> 4-methyl-hexanoyl-ACP + Nicotinamide adenine dinucleotide phosphate  (cytosol)
   Genes: unknown gene

55. 4-methyl-hexanoyl-ACPmalonyl-[acyl-carrier-protein] C-acyltransferase (decarboxylating)
   4-methyl-hexanoyl-ACP + proton + Malonyl-[acyl-carrier protein] -> 6-methyl-3-oxo-octanoyl-ACP + acyl carrier protein + carbon dioxide  (cytosol)
   Genes: unknown gene

56. 6-methyl-3-oxo-octanoyl-ACPNADP+ oxidoreductase
   6-methyl-3-oxo-octanoyl-ACP + proton + Nicotinamide adenine dinucleotide phosphate - reduced <-> 6-methyl-3-hydroxy-octanoyl-ACP + Nicotinamide adenine dinucleotide phosphate  (cytosol)
   Genes: unknown gene

57. 6-methyl-3-hydroxy-octanoyl-ACP hydro-lyase
   6-methyl-3-hydroxy-octanoyl-ACP -> 6-methyl-trans-oct-2-enoyl-ACP + Water  (cytosol)
   Genes: unknown gene

58. 6-methyl-trans-oct-2-enoyl-ACPNAD+ oxidoreductase (A-specific)
   6-methyl-trans-oct-2-enoyl-ACP + proton + Nicotinamide adenine dinucleotide - reduced -> 6-methyl-octanoyl-ACP + Nicotinamide adenine dinucleotide  (cytosol)
   Genes: unknown gene

59. 6-methyl-octanoyl-ACPmalonyl-[acyl-carrier-protein] C-acyltransferase (decarboxylating)
   6-methyl-octanoyl-ACP + proton + Malonyl-[acyl-carrier protein] -> 8-methyl-3-oxo-decanoyl-ACP + acyl carrier protein + carbon dioxide  (cytosol)
   Genes: unknown gene

60. 8-methyl-3-oxo-decanoyl-ACPNADP+ oxidoreductase
   8-methyl-3-oxo-decanoyl-ACP + proton + Nicotinamide adenine dinucleotide phosphate - reduced <-> 8-methyl-3-hydroxy-decanoyl-ACP + Nicotinamide adenine dinucleotide phosphate  (cytosol)
   Genes: unknown gene

61. 8-methyl-3-hydroxy-decanoyl-ACP hydro-lyase
   8-methyl-3-hydroxy-decanoyl-ACP -> 8-methyl-trans-dec-2-enoyl-ACP + Water  (cytosol)
   Genes: unknown gene

62. 8-methyl-trans-dec-2-enoyl-ACPNAD+ oxidoreductase (A-specific)
   8-methyl-trans-dec-2-enoyl-ACP + proton + Nicotinamide adenine dinucleotide - reduced -> 8-methyl-decanoyl-ACP + Nicotinamide adenine dinucleotide  (cytosol)
   Genes: unknown gene

63. 8-methyl-decanoyl-ACPmalonyl-[acyl-carrier-protein] C-acyltransferase (decarboxylating)
   8-methyl-decanoyl-ACP + proton + Malonyl-[acyl-carrier protein] -> 10-methyl-3-oxo-dodecanoyl-ACP + acyl carrier protein + carbon dioxide  (cytosol)
   Genes: unknown gene

64. 10-methyl-3-oxo-dodecanoyl-ACPNADP+ oxidoreductase
   10-methyl-3-oxo-dodecanoyl-ACP + proton + Nicotinamide adenine dinucleotide phosphate - reduced <-> 10-methyl-3-hydroxy-dodecanoyl-ACP + Nicotinamide adenine dinucleotide phosphate  (cytosol)
   Genes: unknown gene

Genes: g.207318.CDS.1290, g.207318.CDS.1126, g.207318.CDS.1063